One subsystem of PJ (cumbof/muODE), a genome-scale metabolic model of an organism or community that the file does not name: 21 reactions and 8 genes.

1. quinone reductase, EC 7.1.1.2
   H+ + NADH + Menaquinone 7 -> NAD + mql7  (cytosol)
   Genes: CP102285_1_2712

2. NADH:ubiquinone oxidoreductase, EC 7.1.1.2
   H+ + NADH + Q -> NAD + QH2  (cytosol)
   Genes: ((CP102285_1_1273 or CP102285_1_1331) and CP102285_1_1332 and CP102285_1_1333 and CP102285_1_1335 and CP102285_1_1336) or CP102285_1_2712

3. NADH dehydrogenase (ubiquinone-8 & 3 protons) (periplasm), EC 7.1.1.2
   5 H+ [cytosol] + NADH [cytosol] + Ubiquinone-8 [cytosol] <-> NAD [cytosol] + 4 H+ [extracellular space] + Ubiquinol-8 [cytosol]
   Genes: CP102285_1_2712

4. dihydronicotinamide adenine dinucleotide-coenzyme Q reductase, EC 7.1.1.2
   H+ + NADH + Ubiquinone-8 -> NAD + Ubiquinol-8  (cytosol)
   Genes: CP102285_1_2712

5. Complex I dehydrogenase, EC 7.1.1.2
   H+ + NADH + Ubiquinone-6 -> NAD + Ubiquinol-6  (cytosol)
   Genes: CP102285_1_2712

6. NADH dehydrogenase (menaquinone-7 & 4 protons), EC 7.1.1.2
   5 H+ [cytosol] + NADH [cytosol] + Menaquinone 7 [cytosol] -> NAD [cytosol] + 4 H+ [extracellular space] + mql7 [cytosol]
   Genes: CP102285_1_2712

7. NADH dehydrogenase (methylmenaquinone7 & no proton), EC 7.1.1.2
   H+ + NADH + methylmenaquinone 7 -> NAD + methymenaquinol 7  (cytosol)
   Genes: CP102285_1_2712

8. NADH dehydrogenase (methylmenaquinone-7 & 4 protons), EC 7.1.1.2
   5 H+ [cytosol] + NADH [cytosol] + methylmenaquinone 7 [cytosol] <-> NAD [cytosol] + 4 H+ [extracellular space] + methymenaquinol 7 [cytosol]
   Genes: CP102285_1_2712

9. fumarate reductase, EC 1.3.5.1
   Fumarate + Menaquinol 8 -> Succinate + Menaquinone 8  (cytosol)
   Genes: CP102285_1_3181

10. fumarate reductase complex (i.e. FRD, involved in anaerobic respiration, repressed in aerobic respiration), EC 1.3.5.1
   Succinate + Ubiquinone-8 -> Fumarate + Ubiquinol-8  (cytosol)
   Genes: CP102285_1_3181

11. fumarate reductase, EC 1.3.5.1
   Fumarate + 2-Demethylmenaquinol 8 -> Succinate + 2-Demethylmenaquinone 8  (cytosol)
   Genes: CP102285_1_3181

12. Succinic dehydrogenase, EC 1.3.5.1
   Succinate + Ubiquinone-6 -> Fumarate + Ubiquinol-6  (cytosol)
   Genes: CP102285_1_3181

13. fumarate reductase, EC 1.3.5.1
   Fumarate + Menaquinol6 -> Succinate + Menaquinone6  (cytosol)
   Genes: CP102285_1_3181

14. succinate dehydrogenase (menaquinol 7:0 proton), EC 1.3.5.1
   Fumarate [cytosol] + mql7 [extracellular space] <-> Succinate [cytosol] + Menaquinone 7 [extracellular space]
   Genes: CP102285_1_3181

15. succinate dehydrogenase (methylmenaquinol 7: 0proton), EC 1.3.5.1
   Fumarate [cytosol] + methymenaquinol 7 [extracellular space] -> Succinate [cytosol] + methylmenaquinone 7 [extracellular space]
   Genes: CP102285_1_3181

16. quinone reductase, EC 7.1.1.2
   H+ + NADH + 2-Demethylmenaquinone 8 -> NAD + 2-Demethylmenaquinol 8  (cytosol)
   Genes: CP102285_1_2712

17. NADH dehydrogenase (demethylmenaquinone-8 & 3 protons) (periplasm), EC 7.1.1.2
   NAD [cytosol] + 3 H+ [extracellular space] + 2-Demethylmenaquinol 8 [cytosol] -> 4 H+ [cytosol] + NADH [cytosol] + 2-Demethylmenaquinone 8 [cytosol]
   Genes: CP102285_1_2712

18. NADH dehydrogenase (demethylmenaquinone-8 & 2.8 protons), EC 7.1.1.2
   3.8 H+ [cytosol] + NADH [cytosol] + 2-Demethylmenaquinone 8 [cytosol] -> NAD [cytosol] + 2.8 H+ [extracellular space] + 2-Demethylmenaquinol 8 [cytosol]
   Genes: CP102285_1_2712

19. NADH dehydrogenase (menaquinone-8 & 0 protons), EC 7.1.1.2
   H+ + NADH + Menaquinone 8 -> NAD + Menaquinol 8  (cytosol)
   Genes: CP102285_1_2712

20. NADH dehydrogenase (menaquinone-8 & 3 protons) (periplasm), EC 7.1.1.2
   NAD [cytosol] + 3 H+ [extracellular space] + Menaquinol 8 [cytosol] -> 4 H+ [cytosol] + NADH [cytosol] + Menaquinone 8 [cytosol]
   Genes: CP102285_1_2712

21. NADH dehydrogenase (menaquinone-8 & 2 protons), EC 7.1.1.2
   3 H+ [cytosol] + NADH [cytosol] + Menaquinone 8 [cytosol] -> NAD [cytosol] + 2 H+ [extracellular space] + Menaquinol 8 [cytosol]
   Genes: CP102285_1_2712

Genes: CP102285_1_2712, CP102285_1_1273, CP102285_1_1331, CP102285_1_1332, CP102285_1_1333, CP102285_1_1335, CP102285_1_1336, CP102285_1_3181

Subsystem: aerobic respiration I (cytochrome c)